A KEGG organism pathway
Organism: Staphylococcus aureus 08BA02176 (LA-MRSA) (Prokaryotes > Bacteria > Bacilli > Staphylococcus)
Projected from a reference pathway through KEGG orthologs, so not all of it need apply to this organism.

## Reactions
* Sulfite => Hydrogen sulfide. Hydrogen sulfide + 3 NADP+ + 3 H2O <=> Sulfite + 3 NADPH + 3 H+ (R00858, EC 1.8.1.2). Catalysed by sulfite reductase (NADPH) flavoprotein alpha-component: cysJ (C248_2683).
* Hydrogen sulfide => L-Cysteine. O-Acetyl-L-serine + Hydrogen sulfide <=> L-Cysteine + Acetate (R00897, EC 2.5.1.47). Catalysed by cysteine synthase: cysK (C248_0569).

## Other genes on the map
* C248_0791: putative membrane protein [K16937; EC 1.8.5.2]

Name of this pathway: Sulfur cycle - Staphylococcus aureus 08BA02176 (LA-MRSA)
KEGG pathway saub01320
Class: Pathway map

Sulfur is one of the six most common chemical elements CHNOPS that constitute living organisms. This map shows a biogeochemical cycle of sulfur compounds and how different microorganisms are responsible for chemical transformations under different environments including atmospheric, hydrospheric and lithospheric environments. Details of chemical reactions and responsible enzymes are shown in map00920 for Sulfur metabolism. Here chemical transformations are represented by KEGG modules, including sulfur reduction from elemental sulfur to hydrogen sulfide by sulfur-reducing bacteria and archaea, sulfide oxidation from hydrogen sulfide to elemental sulfur by sulfur-oxidizing phototrophs, sulfur oxidataion from thiosulfate to sulfate by sulfur-oxidizing chemotrophs, dissimilatory sulfate reduction by sulfate-reducing bacteria and archaea, and assimilatory sulfate reduction by both prokaryotes and eukaryotes excluding animals.

## Modules complete in this genome
* Cysteine biosynthesis, serine => cysteine (M00021)
